Organism: Rattus norvegicus
Category: Metabolic
Propagated by homology from PW025669

## Summary
A triglyceride (TG, triacylglycerol, TAG, or triacylglyceride) is an ester derived from glycerol and three fatty acids. Triglycerides are the main constituents of body fat in humans and other animals, as well as vegetable fat. They are also present in the blood to enable the bidirectional transference of adipose fat and blood glucose from the liver, and are a major component of human skin oils. (Wikipedia) De novo biosynthesis of triglycerides is also known as the phosphatidic acid pathway, and it is mainly associated with the liver and adipose tissue. All membrane-localized enzymes are coloured dark green in the image. First, dihydroxyacetone phosphate (or glycerone phosphate) from glycolysis is used by the cytosolic enzyme glycerol-3-phosphate dehydrogenase [NAD(+)] to synthesize sn-glycerol 3-phosphate. Second, the mitochondrial outer membrane enzyme glycerol-3-phosphate acyltransferase esterifies an acyl-group to the sn-1 position of sn-glycerol 3-phosphate to form 1-acyl-sn-glycerol 3-phosphate (lysophosphatidic acid or LPA). The next three steps are localized to the endoplasmic reticulum membrane. The enzyme 1-acyl-sn-glycerol-3-phosphate acyltransferase converts LPA into phosphatidic acid (1,2-diacyl-sn-glycerol 3-phosphate) by esterifying an acyl-group to the sn-2 position of the glycerol backbone. Next, magnesium-dependent phosphatidate phosphatase catalyzes the conversion of phosphatidic acid into diacylglycerol. Last, the enzyme diacylglycerol O-acyltransferase synthesizes triacylglycerol from diacylglycerol and a fatty acyl-CoA.

## Reactions among these elements
1. Dihydroxyacetone phosphate + NADH => Glycerol 3-phosphate + NAD; catalysed by Glycerol-3-phosphate dehydrogenase [NAD(+)], cytoplasmic
2. Arachidonyl-CoA + Glycerol 3-phosphate => Coenzyme A + LysoPA(20:4(5Z,8Z,11Z,14Z)/0:0); catalysed by Glycerol-3-phosphate acyltransferase (Gpat2)
3. LysoPA(20:4(5Z,8Z,11Z,14Z)/0:0) + Myristoleoyl-CoA => Coenzyme A + PA(20:4(5Z,8Z,11Z,14Z)/14:1(9Z)); catalysed by 1-Acyl-sn-glycerol-3-phosphate acyltransferase
4. PA(20:4(5Z,8Z,11Z,14Z)/14:1(9Z)) + Water => DG(20:4(5Z,8Z,11Z,14Z)/14:1(9Z)/0:0) + Phosphate; catalysed by Phosphatidate phosphatase
5. DG(20:4(5Z,8Z,11Z,14Z)/14:1(9Z)/0:0) + Eicosapentaenoyl-CoA => TG(20:4(5Z,8Z,11Z,14Z)/14:1(9Z)/20:5(5Z,8Z,11Z,14Z,17Z)) + Coenzyme A; catalysed by Diacylglycerol O-acyltransferase

## Proteins
Glycerol-3-phosphate dehydrogenase [NAD(+)], cytoplasmic (Gpd1, Q5I0F4)

## Metabolites
Arachidonyl-CoA; Coenzyme A; DG(20:4(5Z,8Z,11Z,14Z)/14:1(9Z)/0:0); Dihydroxyacetone phosphate; Eicosapentaenoyl-CoA; Glycerol 3-phosphate; Hydrogen Ion; LysoPA(20:4(5Z,8Z,11Z,14Z)/0:0); Myristoleoyl-CoA; NAD; NADH; PA(20:4(5Z,8Z,11Z,14Z)/14:1(9Z)); Phosphate; TG(20:4(5Z,8Z,11Z,14Z)/14:1(9Z)/20:5(5Z,8Z,11Z,14Z,17Z)); Water

Pathway: De Novo Triacylglycerol Biosynthesis TG(20:4(5Z,8Z,11Z,14Z)/14:1(9Z)/20:5(5Z,8Z,11Z,14Z,17Z)) (PW175050)